Fatty acid synthesis in Escherichia coli PA14
Subsystem of AGORA2 Escherichia coli PA14, a genome-scale metabolic model of Escherichia coli PA14, version 2.01. It holds 126 reactions and 10 genes.

1. 2-methylpropionyl-ACPmalonyl-[acyl-carrier-protein] C-acyltransferase (decarboxylating) (3OAS2M3), EC 2.3.1.41
   2-methylpropionyl-ACP,isobutyryl-ACP + H+ + Malonyl-[acyl-carrier protein] → 4-methyl-3-oxo-pentanoyl-ACP + acyl carrier protein + CO2  (cytosol)
   Genes: ECPA14_RS08510 and (ECPA14_RS08530 or ECPA14_RS07520)

2. 4-methyl-3-oxo-pentanoyl-ACPNADP+ oxidoreductase (3OAR4M5), EC 1.1.1.100
   4-methyl-3-oxo-pentanoyl-ACP + H+ + NADPH ⇌ 4-methyl-3-hydroxy-pentanoyl-ACP + NADP+  (cytosol)
   Genes: ECPA14_RS07500 or ECPA14_RS08520

3. 3-methylbutanoyl-ACPmalonyl-[acyl-carrier-protein] C-acyltransferase (decarboxylating) (3OAS3M4), EC 2.3.1.41
   3-methylbutanoyl-ACP,isovaleryl-ACP + H+ + Malonyl-[acyl-carrier protein] → 5-methyl-3-oxo-hexanoyl-ACP + acyl carrier protein + CO2  (cytosol)
   Genes: ECPA14_RS08510 and (ECPA14_RS07520 or ECPA14_RS08530)

4. 5-methyl-3-oxo-hexanoyl-ACPNADP+ oxidoreductase (3OAR5M6), EC 1.1.1.100
   5-methyl-3-oxo-hexanoyl-ACP + H+ + NADPH ⇌ 5-methyl-3-hydroxy-hexanoyl-ACP + NADP+  (cytosol)
   Genes: ECPA14_RS08520 or ECPA14_RS07500

5. 5-methyl-3-hydroxy-hexanoyl-ACP hydro-lyase (3HAD5M6), EC 4.2.1.59
   5-methyl-3-hydroxy-hexanoyl-ACP → 5-methyl-trans-hex-2-enoyl-ACP + H2O  (cytosol)

6. 5-methyl-trans-hex-2-enoyl-ACPNAD+ oxidoreductase (A-specific) (EAR5M6x), EC 1.3.1.9
   5-methyl-trans-hex-2-enoyl-ACP + H+ + NADH → 5-methyl-hexanoyl-ACP + NAD+  (cytosol)
   Genes: ECPA14_RS10815

7. 5-methyl-hexanoyl-ACPmalonyl-[acyl-carrier-protein] C-acyltransferase (decarboxylating) (3OAS5M6), EC 2.3.1.41
   5-methyl-hexanoyl-ACP + H+ + Malonyl-[acyl-carrier protein] → 7-methyl-3-oxo-octanoyl-ACP + acyl carrier protein + CO2  (cytosol)
   Genes: (ECPA14_RS07520 or ECPA14_RS08530) and ECPA14_RS08510

8. 7-methyl-3-oxo-octanoyl-ACPNADP+ oxidoreductase (3OAR7M8), EC 1.1.1.100
   7-methyl-3-oxo-octanoyl-ACP + H+ + NADPH ⇌ 7-methyl-3-hydroxy-octanoyl-ACP + NADP+  (cytosol)
   Genes: ECPA14_RS08520 or ECPA14_RS07500

9. 7-methyl-3-hydroxy-octanoyl-ACP hydro-lyase (3HAD7M8), EC 4.2.1.59
   7-methyl-3-hydroxy-octanoyl-ACP → 7-methyl-trans-oct-2-enoyl-ACP + H2O  (cytosol)

10. 7-methyl-trans-oct-2-enoyl-ACPNAD+ oxidoreductase (A-specific) (EAR7M8x), EC 1.3.1.9
   7-methyl-trans-oct-2-enoyl-ACP + H+ + NADH → 7-methyl-octanoyl-ACP + NAD+  (cytosol)
   Genes: ECPA14_RS10815

11. 7-methyl-octanoyl-ACPmalonyl-[acyl-carrier-protein] C-acyltransferase (decarboxylating) (3OAS7M8), EC 2.3.1.41
   7-methyl-octanoyl-ACP + H+ + Malonyl-[acyl-carrier protein] → 9-methyl-3-oxo-decanoyl-ACP + acyl carrier protein + CO2  (cytosol)
   Genes: ECPA14_RS08510 and (ECPA14_RS08530 or ECPA14_RS07520)

12. 9-methyl-3-oxo-decanoyl-ACPNADP+ oxidoreductase (3OAR9M10), EC 1.1.1.100
   9-methyl-3-oxo-decanoyl-ACP + H+ + NADPH ⇌ 9-methyl-3-hydroxy-decanoyl-ACP + NADP+  (cytosol)
   Genes: ECPA14_RS08520 or ECPA14_RS07500

13. 9-methyl-3-hydroxy-decanoyl-ACP hydro-lyase (3HAD9M10), EC 4.2.1.59
   9-methyl-3-hydroxy-decanoyl-ACP → 9-methyl-trans-dec-2-enoyl-ACP + H2O  (cytosol)

14. 9-methyl-trans-dec-2-enoyl-ACPNAD+ oxidoreductase (A-specific) (EAR9M10x), EC 1.3.1.9
   9-methyl-trans-dec-2-enoyl-ACP + H+ + NADH → 9-methyl-decanoyl-ACP + NAD+  (cytosol)
   Genes: ECPA14_RS10815

15. 9-methyl-decanoyl-ACPmalonyl-[acyl-carrier-protein] C-acyltransferase (decarboxylating) (3OAS9M10), EC 2.3.1.41
   9-methyl-decanoyl-ACP + H+ + Malonyl-[acyl-carrier protein] → 11-methyl-3-oxo-dodecanoyl-ACP + acyl carrier protein + CO2  (cytosol)
   Genes: (ECPA14_RS08530 or ECPA14_RS07520) and ECPA14_RS08510

16. 11-methyl-3-oxo-dodecanoyl-ACPNADP+ oxidoreductase (3OAR11M12), EC 1.1.1.100
   11-methyl-3-oxo-dodecanoyl-ACP + H+ + NADPH ⇌ 11-methyl-3-hydroxy-dodecanoyl-ACP + NADP+  (cytosol)
   Genes: ECPA14_RS07500 or ECPA14_RS08520

17. 11-methyl-3-hydroxy-dodecanoyl-ACP hydro-lyase (3HAD11M12), EC 4.2.1.59
   11-methyl-3-hydroxy-dodecanoyl-ACP → 11-methyl-trans-dodec-2-enoyl-ACP + H2O  (cytosol)

18. 11-methyl-trans-dodec-2-enoyl-ACPNAD+ oxidoreductase (A-specific) (EAR11M12x), EC 1.3.1.9
   11-methyl-trans-dodec-2-enoyl-ACP + H+ + NADH → 11-methyl-dodecanoyl-ACP + NAD+  (cytosol)
   Genes: ECPA14_RS10815

19. 11-methyl-dodecanoyl-ACPmalonyl-[acyl-carrier-protein] C-acyltransferase (decarboxylating) (3OAS11M12), EC 2.3.1.41
   11-methyl-dodecanoyl-ACP + H+ + Malonyl-[acyl-carrier protein] → 13-methyl-3-oxo-tetra-decanoyl-ACP + acyl carrier protein + CO2  (cytosol)
   Genes: ECPA14_RS08510 and (ECPA14_RS07520 or ECPA14_RS08530)

20. 13-methyl-3-oxo-tetra-decanoyl-ACPNADP+ oxidoreductase (3OAR13M14), EC 1.1.1.100
   13-methyl-3-oxo-tetra-decanoyl-ACP + H+ + NADPH ⇌ 13-methyl-3-hydroxy-tetra-decanoyl-ACP + NADP+  (cytosol)
   Genes: ECPA14_RS07500 or ECPA14_RS08520

21. 13-methyl-3-hydroxy-tetra-decanoyl-ACP hydro-lyase (3HAD13M14), EC 4.2.1.59
   13-methyl-3-hydroxy-tetra-decanoyl-ACP → 13-methyl-trans-tetra-dec-2-enoyl-ACP + H2O  (cytosol)

22. 13-methyl-trans-tetra-dec-2-enoyl-ACPNAD+ oxidoreductase (A-specific) (EAR13M14x), EC 1.3.1.9
   13-methyl-trans-tetra-dec-2-enoyl-ACP + H+ + NADH → 13-methyl-tetra-decanoyl-ACP + NAD+  (cytosol)
   Genes: ECPA14_RS10815

23. 13-methyl-tetra-decanoyl-ACPmalonyl-[acyl-carrier-protein] C-acyltransferase (decarboxylating) (3OAS13M14), EC 2.3.1.41
   13-methyl-tetra-decanoyl-ACP + H+ + Malonyl-[acyl-carrier protein] → 15-methyl-3-oxo-hexa-decanoyl-ACP + acyl carrier protein + CO2  (cytosol)
   Genes: (ECPA14_RS08530 or ECPA14_RS07520) and ECPA14_RS08510

24. 15-methyl-3-oxo-hexa-decanoyl-ACPNADP+ oxidoreductase (3OAR15M16), EC 1.1.1.100
   15-methyl-3-oxo-hexa-decanoyl-ACP + H+ + NADPH ⇌ 15-methyl-3-hydroxy-hexa-decanoyl-ACP + NADP+  (cytosol)
   Genes: ECPA14_RS07500 or ECPA14_RS08520

25. 15-methyl-3-hydroxy-hexa-decanoyl-ACP hydro-lyase (3HAD15M16), EC 4.2.1.59
   15-methyl-3-hydroxy-hexa-decanoyl-ACP → 15-methyl-trans-hexa-dec-2-enoyl-ACP + H2O  (cytosol)

26. 15-methyl-trans-hexa-dec-2-enoyl-ACPNAD+ oxidoreductase (A-specific) (EAR15M16x), EC 1.3.1.9
   15-methyl-trans-hexa-dec-2-enoyl-ACP + H+ + NADH → 15-methyl-hexa-decanoyl-ACP + NAD+  (cytosol)
   Genes: ECPA14_RS10815

27. 4-methyl-3-oxo-hexanoyl-ACPmalonyl-[acyl-carrier-protein] C-acyltransferase (decarboxylating) (3OAS4M3O6), EC 2.3.1.41
   2-methylbutanoyl-ACP,2-methylbutyryl-ACP + H+ + Malonyl-[acyl-carrier protein] → 4-methyl-3-oxo-hexanoyl-ACP + acyl carrier protein + CO2  (cytosol)
   Genes: ECPA14_RS08510 and (ECPA14_RS08530 or ECPA14_RS07520)

28. 4-methyl-3-oxo-hexanoyl-ACPNADP+ oxidoreductase (3OAR4M6), EC 1.1.1.100
   4-methyl-3-oxo-hexanoyl-ACP + H+ + NADPH ⇌ 4-methyl-3-hydroxy-hexanoyl-ACP + NADP+  (cytosol)
   Genes: ECPA14_RS08520 or ECPA14_RS07500

29. 4-methyl-3-hydroxy-hexanoyl-ACP hydro-lyase (3HAD4M6), EC 4.2.1.59
   4-methyl-3-hydroxy-hexanoyl-ACP → 4-methyl-trans-hex-2-enoyl-ACP + H2O  (cytosol)

30. 4-methyl-trans-hex-2-enoyl-ACPNAD+ oxidoreductase (A-specific) (EAR4M6x), EC 1.3.1.9
   4-methyl-trans-hex-2-enoyl-ACP + H+ + NADH → 4-methyl-hexanoyl-ACP + NAD+  (cytosol)
   Genes: ECPA14_RS10815

31. 4-methyl-hexanoyl-ACPmalonyl-[acyl-carrier-protein] C-acyltransferase (decarboxylating) (3OAS4M6), EC 2.3.1.41
   4-methyl-hexanoyl-ACP + H+ + Malonyl-[acyl-carrier protein] → 6-methyl-3-oxo-octanoyl-ACP + acyl carrier protein + CO2  (cytosol)
   Genes: ECPA14_RS08510 and (ECPA14_RS07520 or ECPA14_RS08530)

32. 6-methyl-3-oxo-octanoyl-ACPNADP+ oxidoreductase (3OAR6M8), EC 1.1.1.100
   6-methyl-3-oxo-octanoyl-ACP + H+ + NADPH ⇌ 6-methyl-3-hydroxy-octanoyl-ACP + NADP+  (cytosol)
   Genes: ECPA14_RS08520 or ECPA14_RS07500

33. 6-methyl-3-hydroxy-octanoyl-ACP hydro-lyase (3HAD6M8), EC 4.2.1.59
   6-methyl-3-hydroxy-octanoyl-ACP → 6-methyl-trans-oct-2-enoyl-ACP + H2O  (cytosol)

34. 6-methyl-trans-oct-2-enoyl-ACPNAD+ oxidoreductase (A-specific) (EAR6M8x), EC 1.3.1.9
   6-methyl-trans-oct-2-enoyl-ACP + H+ + NADH → 6-methyl-octanoyl-ACP + NAD+  (cytosol)
   Genes: ECPA14_RS10815

35. 6-methyl-octanoyl-ACPmalonyl-[acyl-carrier-protein] C-acyltransferase (decarboxylating) (3OAS6M8), EC 2.3.1.41
   6-methyl-octanoyl-ACP + H+ + Malonyl-[acyl-carrier protein] → 8-methyl-3-oxo-decanoyl-ACP + acyl carrier protein + CO2  (cytosol)
   Genes: ECPA14_RS08510 and (ECPA14_RS07520 or ECPA14_RS08530)

36. 8-methyl-3-oxo-decanoyl-ACPNADP+ oxidoreductase (3OAR8M10), EC 1.1.1.100
   8-methyl-3-oxo-decanoyl-ACP + H+ + NADPH ⇌ 8-methyl-3-hydroxy-decanoyl-ACP + NADP+  (cytosol)
   Genes: ECPA14_RS07500 or ECPA14_RS08520

37. 8-methyl-3-hydroxy-decanoyl-ACP hydro-lyase (3HAD8M10), EC 4.2.1.59
   8-methyl-3-hydroxy-decanoyl-ACP → 8-methyl-trans-dec-2-enoyl-ACP + H2O  (cytosol)

38. 8-methyl-trans-dec-2-enoyl-ACPNAD+ oxidoreductase (A-specific) (EAR8M10x), EC 1.3.1.9
   8-methyl-trans-dec-2-enoyl-ACP + H+ + NADH → 8-methyl-decanoyl-ACP + NAD+  (cytosol)
   Genes: ECPA14_RS10815

39. 8-methyl-decanoyl-ACPmalonyl-[acyl-carrier-protein] C-acyltransferase (decarboxylating) (3OAS8M10), EC 2.3.1.41
   8-methyl-decanoyl-ACP + H+ + Malonyl-[acyl-carrier protein] → 10-methyl-3-oxo-dodecanoyl-ACP + acyl carrier protein + CO2  (cytosol)
   Genes: (ECPA14_RS08530 or ECPA14_RS07520) and ECPA14_RS08510

40. 10-methyl-3-oxo-dodecanoyl-ACPNADP+ oxidoreductase (3OAR10M12), EC 1.1.1.100
   10-methyl-3-oxo-dodecanoyl-ACP + H+ + NADPH ⇌ 10-methyl-3-hydroxy-dodecanoyl-ACP + NADP+  (cytosol)
   Genes: ECPA14_RS07500 or ECPA14_RS08520

41. 10-methyl-3-hydroxy-dodecanoyl-ACP hydro-lyase (3HAD10M12), EC 4.2.1.59
   10-methyl-3-hydroxy-dodecanoyl-ACP → 10-methyl-trans-dodec-2-enoyl-ACP + H2O  (cytosol)

42. 10-methyl-trans-dodec-2-enoyl-ACPNAD+ oxidoreductase (A-specific) (EAR10M12x), EC 1.3.1.9
   10-methyl-trans-dodec-2-enoyl-ACP + H+ + NADH → 10-methyl-dodecanoyl-ACP + NAD+  (cytosol)
   Genes: ECPA14_RS10815

43. 10-methyl-dodecanoyl-ACPmalonyl-[acyl-carrier-protein] C-acyltransferase (decarboxylating) (3OAS10M12), EC 2.3.1.41
   10-methyl-dodecanoyl-ACP + H+ + Malonyl-[acyl-carrier protein] → 12-methyl-3-oxo-tetra-decanoyl-ACP + acyl carrier protein + CO2  (cytosol)
   Genes: ECPA14_RS08510 and (ECPA14_RS07520 or ECPA14_RS08530)

44. 12-methyl-3-oxo-tetra-decanoyl-ACPNADP+ oxidoreductase (3OAR12M14), EC 1.1.1.100
   12-methyl-3-oxo-tetra-decanoyl-ACP + H+ + NADPH ⇌ 12-methyl-3-hydroxy-tetra-decanoyl-ACP + NADP+  (cytosol)
   Genes: ECPA14_RS08520 or ECPA14_RS07500

45. 12-methyl-3-hydroxy-tetra-decanoyl-ACP hydro-lyase (3HAD12M14), EC 4.2.1.59
   12-methyl-3-hydroxy-tetra-decanoyl-ACP → 12-methyl-trans-tetra-dec-2-enoyl-ACP + H2O  (cytosol)

46. 12-methyl-trans-tetra-dec-2-enoyl-ACPNAD+ oxidoreductase (A-specific) (EAR12M14x), EC 1.3.1.9
   12-methyl-trans-tetra-dec-2-enoyl-ACP + H+ + NADH → 12-methyl-tetra-decanoyl-ACP + NAD+  (cytosol)
   Genes: ECPA14_RS10815

47. 12-methyl-tetra-decanoyl-ACPmalonyl-[acyl-carrier-protein] C-acyltransferase (decarboxylating) (3OAS12M14), EC 2.3.1.41
   12-methyl-tetra-decanoyl-ACP + H+ + Malonyl-[acyl-carrier protein] → 14-methyl-3-oxo-hexa-decanoyl-ACP + acyl carrier protein + CO2  (cytosol)
   Genes: ECPA14_RS08510 and (ECPA14_RS07520 or ECPA14_RS08530)

48. 14-methyl-3-oxo-hexa-decanoyl-ACPNADP+ oxidoreductase (3OAR14M16), EC 1.1.1.100
   14-methyl-3-oxo-hexa-decanoyl-ACP + H+ + NADPH ⇌ 14-methyl-3-hydroxy-hexa-decanoyl-ACP + NADP+  (cytosol)
   Genes: ECPA14_RS08520 or ECPA14_RS07500

49. 14-methyl-3-hydroxy-hexa-decanoyl-ACP hydro-lyase (3HAD14M16), EC 4.2.1.59
   14-methyl-3-hydroxy-hexa-decanoyl-ACP → 14-methyl-trans-hexa-dec-2-enoyl-ACP + H2O  (cytosol)

50. 14-methyl-trans-hexa-dec-2-enoyl-ACPNAD+ oxidoreductase (A-specific) (EAR14M16x), EC 1.3.1.9
   14-methyl-trans-hexa-dec-2-enoyl-ACP + H+ + NADH → 14-methyl-hexa-decanoyl-ACP + NAD+  (cytosol)
   Genes: ECPA14_RS10815

51. 10-methyl-trans-undec-2-enoyl-ACPNAD+ oxidoreductase (A-specific) (EAR10M11x), EC 1.3.1.9
   10-methyl-trans-undec-2-enoyl-ACP + H+ + NADH → 10-methyl-undecanoyl-ACP + NAD+  (cytosol)
   Genes: ECPA14_RS10815

52. 10-methyl-undecanoyl-ACPmalonyl-[acyl-carrier-protein] C-acyltransferase (decarboxylating) (3OAS10M11), EC 2.3.1.41
   10-methyl-undecanoyl-ACP + H+ + Malonyl-[acyl-carrier protein] → 12-methyl-3-oxo-tridecanoyl-ACP + acyl carrier protein + CO2  (cytosol)
   Genes: ECPA14_RS08510 and (ECPA14_RS08530 or ECPA14_RS07520)

53. 12-methyl-3-oxo-tridecanoyl-ACPNADP+ oxidoreductase (3OAR12M13), EC 1.1.1.100
   12-methyl-3-oxo-tridecanoyl-ACP + H+ + NADPH ⇌ 12-methyl-3-hydroxy-tridecanoyl-ACP + NADP+  (cytosol)
   Genes: ECPA14_RS08520 or ECPA14_RS07500

54. 12-methyl-trans-tridec-2-enoyl-ACPNAD+ oxidoreductase (A-specific) (EAR12M13x), EC 1.3.1.9
   12-methyl-trans-tridec-2-enoyl-ACP + H+ + NADH → 12-methyl-tridecanoyl-ACP + NAD+  (cytosol)
   Genes: ECPA14_RS10815

55. 12-methyl-tridecanoyl-ACPmalonyl-[acyl-carrier-protein] C-acyltransferase (decarboxylating) (3OAS12M13), EC 2.3.1.41
   12-methyl-tridecanoyl-ACP + H+ + Malonyl-[acyl-carrier protein] → 14-methyl-3-oxo-pentadecanoyl-ACP + acyl carrier protein + CO2  (cytosol)
   Genes: (ECPA14_RS07520 or ECPA14_RS08530) and ECPA14_RS08510

56. 14-methyl-3-oxo-pentadecanoyl-ACPNADP+ oxidoreductase (3OAR14M15), EC 1.1.1.100
   14-methyl-3-oxo-pentadecanoyl-ACP + H+ + NADPH ⇌ 14-methyl-3-hydroxy-pentadecanoyl-ACP + NADP+  (cytosol)
   Genes: ECPA14_RS07500 or ECPA14_RS08520

57. 14-methyl-trans-pentadec-2-enoyl-ACPNAD+ oxidoreductase (A-specific) (EAR14M15x), EC 1.3.1.9
   14-methyl-trans-pentadec-2-enoyl-ACP + H+ + NADH → 14-methyl-pentadecanoyl-ACP + NAD+  (cytosol)
   Genes: ECPA14_RS10815

58. 4-methyl-trans-pent-2-enoyl-ACPNAD+ oxidoreductase (A-specific) (EAR4M5x), EC 1.3.1.9
   4-methyl-trans-pent-2-enoyl-ACP + H+ + NADH → 4-methyl-pentanoyl-ACP + NAD+  (cytosol)
   Genes: ECPA14_RS10815

59. 4-methyl-pentanoyl-ACPmalonyl-[acyl-carrier-protein] C-acyltransferase (decarboxylating) (3OAS4M5), EC 2.3.1.41
   4-methyl-pentanoyl-ACP + H+ + Malonyl-[acyl-carrier protein] → 6-methyl-3-oxo-heptanoyl-ACP + acyl carrier protein + CO2  (cytosol)
   Genes: ECPA14_RS08510 and (ECPA14_RS07520 or ECPA14_RS08530)

60. 6-methyl-3-oxo-heptanoyl-ACPNADP+ oxidoreductase (3OAR6M7), EC 1.1.1.100
   6-methyl-3-oxo-heptanoyl-ACP + H+ + NADPH ⇌ 6-methyl-3-hydroxy-heptanoyl-ACP + NADP+  (cytosol)
   Genes: ECPA14_RS07500 or ECPA14_RS08520

61. 6-methyl-trans-hept-2-enoyl-ACPNAD+ oxidoreductase (A-specific) (EAR6M7x), EC 1.3.1.9
   6-methyl-trans-hept-2-enoyl-ACP + H+ + NADH → 6-methyl-heptanoyl-ACP + NAD+  (cytosol)
   Genes: ECPA14_RS10815

62. 6-methyl-heptanoyl-ACPmalonyl-[acyl-carrier-protein] C-acyltransferase (decarboxylating) (3OAS6M7), EC 2.3.1.41
   6-methyl-heptanoyl-ACP + H+ + Malonyl-[acyl-carrier protein] → 8-methyl-3-oxo-nonanoyl-ACP + acyl carrier protein + CO2  (cytosol)
   Genes: ECPA14_RS08510 and (ECPA14_RS07520 or ECPA14_RS08530)

63. 8-methyl-3-oxo-nonanoyl-ACPNADP+ oxidoreductase (3OAR8M9), EC 1.1.1.100
   8-methyl-3-oxo-nonanoyl-ACP + H+ + NADPH ⇌ 8-methyl-3-hydroxy-nonanoyl-ACP + NADP+  (cytosol)
   Genes: ECPA14_RS07500 or ECPA14_RS08520

64. 8-methyl-trans-non-2-enoyl-ACPNAD+ oxidoreductase (A-specific) (EAR8M9x), EC 1.3.1.9
   8-methyl-trans-non-2-enoyl-ACP + H+ + NADH → 8-methyl-nonanoyl-ACP + NAD+  (cytosol)
   Genes: ECPA14_RS10815

65. 8-methyl-nonanoyl-ACPmalonyl-[acyl-carrier-protein] C-acyltransferase (decarboxylating) (3OAS8M9), EC 2.3.1.41
   8-methyl-nonanoyl-ACP + H+ + Malonyl-[acyl-carrier protein] → 10-methyl-3-oxo-undecanoyl-ACP + acyl carrier protein + CO2  (cytosol)
   Genes: (ECPA14_RS08530 or ECPA14_RS07520) and ECPA14_RS08510

66. 10-methyl-3-oxo-undecanoyl-ACPNADP+ oxidoreductase (3OAR10M11), EC 1.1.1.100
   10-methyl-3-oxo-undecanoyl-ACP + H+ + NADPH ⇌ 10-methyl-3-hydroxy-undecanoyl-ACP + NADP+  (cytosol)
   Genes: ECPA14_RS08520 or ECPA14_RS07500

67. 3-hydroxyacyl-CoA dehydratase (3-hydroxyisobutyryl-CoA) (ECOAH12), EC 4.2.1.17
   2-Methylprop-2-enoyl-CoA + H2O → (S)-3-Hydroxyisobutyryl-CoA  (cytosol)
   Genes: ECPA14_RS17800 or ECPA14_RS26385

68. 2-Methylprop-2-enoyl-CoA (2-Methylbut-2-enoyl-CoA) (ECOAH9), EC 4.2.1.17
   2-methylcrotonoyl-CoA(4-) + H2O ⇌ (2S,3S)-3-hydroxy-2-methylbutanoyl-CoA(4-)  (cytosol)
   Genes: ECPA14_RS17800 or ECPA14_RS26385

69. 3-hydroxyacyl-CoA dehydrogenase (2-Methylacetoacetyl-CoA) (HACD9), EC 1.1.1.35
   (2S,3S)-3-hydroxy-2-methylbutanoyl-CoA(4-) + NAD+ ⇌ 2-methylacetoacetyl-CoA(4-) + H+ + NADH  (cytosol)
   Genes: unknown gene and (ECPA14_RS26385 or ECPA14_RS17800)

70. Fatty-Acid- Coenzyme A Ligase (Tetradecanoate) (FACOAL140i), EC 6.2.1.3
   ATP + CoA + tetradecanoate (n-C14:0) → AMP + Diphosphate + Tetradecanoyl-CoA (n-C14:0CoA)  (cytosol)
   Genes: ECPA14_RS13960

71. C160 Fatty Acid Activation (FACOAL160i), EC 6.2.1.3
   ATP + CoA + Hexadecanoate (n-C16:0) → AMP + Palmitoyl-CoA (n-C16:0CoA) + Diphosphate  (cytosol)
   Genes: ECPA14_RS13960

72. Fatty-Acid- Coenzyme A Ligase (Hexadecenoate) (FACOAL161)
   ATP + CoA + Hexadecenoate (n-C16:1) ⇌ AMP + Hexadecenoyl-CoA (n-C16:1CoA) + Diphosphate  (cytosol)
   Genes: ECPA14_RS13960

73. C180 Fatty Acid Activation (FACOAL180i), EC 6.2.1.3
   ATP + CoA + octadecanoate (n-C18:0) → AMP + Diphosphate + Stearoyl-CoA (n-C18:0CoA)  (cytosol)
   Genes: ECPA14_RS13960

74. C181 Fatty Acid Activation (FACOAL181i), EC 6.2.1.3
   ATP + CoA + octadecenoate (n-C18:1) → AMP + Octadecenoyl-CoA (n-C18:1CoA) + Diphosphate  (cytosol)
   Genes: ECPA14_RS13960

75. fatty-acid--CoA ligase (ANTEISO15) (FACOALAI15), EC 6.2.1.3
   ATP + CoA + Fatty acid (Anteiso-C15:0) ⇌ fa4coa,Anteiso-C15:0 CoA Anteisopentadecanoyl-CoA + AMP + Diphosphate  (cytosol)
   Genes: ECPA14_RS13960

76. fatty-acid--CoA ligase (ANTEISO17) (FACOALAI17), EC 6.2.1.3
   ATP + CoA + Fatty acid (Anteiso-C17:0) ⇌ fa12coa,Anteiso-C17:0 CoA Anteisoheptadecanoyl-CoA + AMP + Diphosphate  (cytosol)
   Genes: ECPA14_RS13960

77. fatty-acid--CoA ligase (ISO14) (FACOALI14), EC 6.2.1.3
   ATP + CoA + Fatty acid (Iso-C14:0) ⇌ AMP + fa1coa,Iso-C14:0 CoA Isotetradecanoyl-CoA + Diphosphate  (cytosol)
   Genes: ECPA14_RS13960

78. fatty-acid--CoA ligase (ISO15) (FACOALI15), EC 6.2.1.3
   ATP + CoA + Fatty acid (Iso-C15:0) ⇌ AMP + fa3coa,Iso-C15:0 CoA Isopentadecanoyl-CoA + Diphosphate  (cytosol)
   Genes: ECPA14_RS13960

79. fatty-acid--CoA ligase (ISO16) (FACOALI16), EC 6.2.1.3
   ATP + CoA + Fatty acid (iso-C16:0) ⇌ AMP + fa6coa,Iso-C16:0 CoA Isohexadecanoyl-CoA + Diphosphate  (cytosol)
   Genes: ECPA14_RS13960

80. fatty-acid--CoA ligase (ISO17) (FACOALI17), EC 6.2.1.3
   ATP + CoA + Fatty acid (Iso-C17:0) ⇌ AMP + fa11coa, Iso-C17:0 CoA Isoheptadecanoyl-CoA + Diphosphate  (cytosol)
   Genes: ECPA14_RS13960

81. 3-hydroxyacyl-CoA dehydrogenase (acetoacetyl-CoA) (HACD1), EC 1.1.1.35
   Acetoacetyl-CoA + H+ + NADH ⇌ (S)-3-hydroxybutanoyl-CoA(4-) + NAD+  (cytosol)
   Genes: (ECPA14_RS17800 or ECPA14_RS26385) and unknown gene

82. 3-hydroxyacyl-CoA dehydratase (3-hydroxybutanoyl-CoA) (ECOAH1), EC 4.2.1.17
   (S)-3-hydroxybutanoyl-CoA(4-) ⇌ crotonoyl-CoA(4-) + H2O  (cytosol)
   Genes: ECPA14_RS17800 or ECPA14_RS26385

83. 3-hydroxyacyl-CoA dehydrogenase (3-oxohexanoyl-CoA) (HACD2), EC 1.1.1.35
   3-Oxohexanoyl-CoA + H+ + NADH ⇌ (S)-3-Hydroxyhexanoyl-CoA + NAD+  (cytosol)
   Genes: (ECPA14_RS17800 or ECPA14_RS26385) and unknown gene

84. 3-hydroxyacyl-CoA dehydrogenase (3-oxooctanoyl-CoA) (HACD3), EC 1.1.1.35
   3-Oxooctanoyl-CoA + H+ + NADH ⇌ (S)-3-Hydroxyoctanoyl-CoA + NAD+  (cytosol)
   Genes: unknown gene and (ECPA14_RS26385 or ECPA14_RS17800)

85. 3-hydroxyacyl-CoA dehydratase (3-hydroxyoctanoyl-CoA) (ECOAH3), EC 4.2.1.17
   (S)-3-Hydroxyoctanoyl-CoA ⇌ H2O + trans-Oct-2-enoyl-CoA  (cytosol)
   Genes: ECPA14_RS26385 or ECPA14_RS17800

86. 3-hydroxyacyl-CoA dehydrogenase (3-oxodecanoyl-CoA) (HACD4), EC 1.1.1.35
   3-Oxodecanoyl-CoA + H+ + NADH ⇌ (S)-3-Hydroxydecanoyl-CoA + NAD+  (cytosol)
   Genes: (ECPA14_RS26385 or ECPA14_RS17800) and unknown gene

87. 3-hydroxyacyl-CoA dehydratase (3-hydroxydecanoyl-CoA) (ECOAH4), EC 4.2.1.17
   (S)-3-Hydroxydecanoyl-CoA ⇌ trans-Dec-2-enoyl-CoA + H2O  (cytosol)
   Genes: ECPA14_RS26385 or ECPA14_RS17800

88. 3-hydroxyacyl-CoA dehydrogenase (3-oxododecanoyl-CoA) (HACD5), EC 1.1.1.35
   3-Oxododecanoyl-CoA + H+ + NADH ⇌ (S)-3-Hydroxydodecanoyl-CoA + NAD+  (cytosol)
   Genes: (ECPA14_RS17800 or ECPA14_RS26385) and unknown gene

89. 3-hydroxyacyl-CoA dehydratase (3-hydroxydodecanoyl-CoA) (ECOAH5), EC 4.2.1.17
   (S)-3-Hydroxydodecanoyl-CoA ⇌ trans-Dodec-2-enoyl-CoA + H2O  (cytosol)
   Genes: ECPA14_RS17800 or ECPA14_RS26385

90. 3-hydroxyacyl-CoA dehydrogenase (3-oxotetradecanoyl-CoA) (HACD6), EC 1.1.1.35
   3-Oxotetradecanoyl-CoA + H+ + NADH ⇌ (S)-3-Hydroxytetradecanoyl-CoA + NAD+  (cytosol)
   Genes: unknown gene and (ECPA14_RS26385 or ECPA14_RS17800)

91. 3-hydroxyacyl-CoA dehydratase (3-hydroxytetradecanoyl-CoA) (ECOAH6), EC 4.2.1.17
   (S)-3-Hydroxytetradecanoyl-CoA ⇌ H2O + trans-Tetradec-2-enoyl-CoA  (cytosol)
   Genes: ECPA14_RS26385 or ECPA14_RS17800

92. 3-hydroxyacyl-CoA dehydrogenase (3-oxohexadecanoyl-CoA) (HACD7), EC 1.1.1.35
   3-oxopalmitoyl-CoA(4-) + H+ + NADH ⇌ (S)-3-Hydroxyhexadecanoyl-CoA + NAD+  (cytosol)
   Genes: (ECPA14_RS26385 or ECPA14_RS17800) and unknown gene

93. 3-hydroxyacyl-CoA dehydratase (3-hydroxyhexadecanoyl-CoA) (ECOAH7), EC 4.2.1.17
   (S)-3-Hydroxyhexadecanoyl-CoA ⇌ H2O + trans-Hexadec-2-enoyl-CoA  (cytosol)
   Genes: ECPA14_RS17800 or ECPA14_RS26385

94. 3-hydroxyadipyl-CoA dehydrogenase (NADH) (HADPCOADH3), EC 1.1.1.35
   (3S)-3-Hydroxyadipyl-CoA + NAD+ → H+ + NADH + 3-Oxoadipyl-CoA  (cytosol)
   Genes: (ECPA14_RS26385 or ECPA14_RS17800) and unknown gene

95. beta-ketoacyl-ACP synthase (KAS14), EC 2.3.1.41
   Acetyl-ACP + H+ + Malonyl-[acyl-carrier protein] → acyl carrier protein + Acetoacetyl-ACP + CO2  (cytosol)
   Genes: ((ECPA14_RS07520 or ECPA14_RS08530) and ECPA14_RS08510) or ECPA14_RS17715

96. 3-oxoacyl-[acyl-carrier-protein] reductase (n-C4:0) (3OAR40), EC 1.1.1.100
   Acetoacetyl-ACP + H+ + NADPH ⇌ (3R)-3-Hydroxyacyl-[acyl-carrier protein] + NADP+  (cytosol)
   Genes: ECPA14_RS07500 or ECPA14_RS08520

97. 3-hydroxyacyl-[acyl-carrier-protein] dehydratase (n-C4:0) (3HAD40), EC 4.2.1.59
   (3R)-3-Hydroxyacyl-[acyl-carrier protein] → But-2-enoyl-[acyl-carrier protein] + H2O  (cytosol)

98. enoyl-[acyl-carrier-protein] reductase (NADH) (n-C4:0) (EAR40x), EC 1.3.1.9
   But-2-enoyl-[acyl-carrier protein] + H+ + NADH → Butyryl-ACP (n-C4:0ACP) + NAD+  (cytosol)
   Genes: ECPA14_RS10815

99. 3-oxoacyl-[acyl-carrier-protein] synthase (n-C6:0) (3OAS60), EC 2.3.1.41
   Butyryl-ACP (n-C4:0ACP) + H+ + Malonyl-[acyl-carrier protein] → 3-Oxohexanoyl-[acyl-carrier protein] + acyl carrier protein + CO2  (cytosol)
   Genes: ((ECPA14_RS08530 or ECPA14_RS07520) and ECPA14_RS08510) or ECPA14_RS17715

100. 3-oxoacyl-[acyl-carrier-protein] reductase (n-C6:0) (3OAR60), EC 1.1.1.100
   3-Oxohexanoyl-[acyl-carrier protein] + H+ + NADPH ⇌ (R)-3-Hydroxyhexanoyl-[acyl-carrier protein] + NADP+  (cytosol)
   Genes: ECPA14_RS08520 or ECPA14_RS07500

101. 3-hydroxyacyl-[acyl-carrier-protein] dehydratase (n-C6:0) (3HAD60), EC 4.2.1.59
   (R)-3-Hydroxyhexanoyl-[acyl-carrier protein] → H2O + trans-Hex-2-enoyl-[acyl-carrier protein]  (cytosol)

102. enoyl-[acyl-carrier-protein] reductase (NADH) (n-C6:0) (EAR60x), EC 1.3.1.9
   H+ + NADH + trans-Hex-2-enoyl-[acyl-carrier protein] → Hexanoyl-ACP (n-C6:0ACP) + NAD+  (cytosol)
   Genes: ECPA14_RS10815

103. 3-oxoacyl-[acyl-carrier-protein] synthase (n-C8:0) (3OAS80), EC 2.3.1.41
   H+ + Hexanoyl-ACP (n-C6:0ACP) + Malonyl-[acyl-carrier protein] → 3-Oxooctanoyl-[acyl-carrier protein] + acyl carrier protein + CO2  (cytosol)
   Genes: ((ECPA14_RS07520 or ECPA14_RS08530) and ECPA14_RS08510) or ECPA14_RS17715

104. 3-oxoacyl-[acyl-carrier-protein] reductase (n-C8:0) (3OAR80), EC 1.1.1.100
   3-Oxooctanoyl-[acyl-carrier protein] + H+ + NADPH ⇌ (R)-3-Hydroxyoctanoyl-[acyl-carrier protein] + NADP+  (cytosol)
   Genes: ECPA14_RS08520 or ECPA14_RS07500

105. 3-hydroxyacyl-[acyl-carrier-protein] dehydratase (n-C8:0) (3HAD80), EC 4.2.1.59
   (R)-3-Hydroxyoctanoyl-[acyl-carrier protein] → H2O + trans-Oct-2-enoyl-[acyl-carrier protein]  (cytosol)

106. enoyl-[acyl-carrier-protein] reductase (NADH) (n-C8:0) (EAR80x), EC 1.3.1.9
   H+ + NADH + trans-Oct-2-enoyl-[acyl-carrier protein] → NAD+ + Octanoyl-ACP (n-C8:0ACP)  (cytosol)
   Genes: ECPA14_RS10815

107. 3-oxoacyl-[acyl-carrier-protein] synthase (n-C10:0) (3OAS100), EC 2.3.1.41
   H+ + Malonyl-[acyl-carrier protein] + Octanoyl-ACP (n-C8:0ACP) → 3-Oxodecanoyl-[acyl-carrier protein] + acyl carrier protein + CO2  (cytosol)
   Genes: (ECPA14_RS08510 and (ECPA14_RS07520 or ECPA14_RS08530)) or ECPA14_RS17715

108. 3-oxoacyl-[acyl-carrier-protein] reductase (n-C10:0) (3OAR100), EC 1.1.1.100
   3-Oxodecanoyl-[acyl-carrier protein] + H+ + NADPH ⇌ (R)-3-Hydroxydecanoyl-[acyl-carrier protein] + NADP+  (cytosol)
   Genes: ECPA14_RS07500 or ECPA14_RS08520

109. 3-hydroxyacyl-[acyl-carrier-protein] dehydratase (n-C10:0) (3HAD100), EC 4.2.1.59
   (R)-3-Hydroxydecanoyl-[acyl-carrier protein] → H2O + trans-Dec-2-enoyl-[acyl-carrier protein]  (cytosol)

110. enoyl-[acyl-carrier-protein] reductase (NADH) (n-C10:0) (EAR100x), EC 1.3.1.9
   H+ + NADH + trans-Dec-2-enoyl-[acyl-carrier protein] → Decanoyl-ACP (n-C10:0ACP) + NAD+  (cytosol)
   Genes: ECPA14_RS10815

111. 3-oxoacyl-[acyl-carrier-protein] synthase (n-C12:0) (3OAS120), EC 2.3.1.41
   Decanoyl-ACP (n-C10:0ACP) + H+ + Malonyl-[acyl-carrier protein] → 3-Oxododecanoyl-[acyl-carrier protein] + acyl carrier protein + CO2  (cytosol)
   Genes: (ECPA14_RS08510 and (ECPA14_RS07520 or ECPA14_RS08530)) or ECPA14_RS17715

112. 3-oxoacyl-[acyl-carrier-protein] reductase (n-C12:0) (3OAR120), EC 1.1.1.100
   3-Oxododecanoyl-[acyl-carrier protein] + H+ + NADPH ⇌ (R)-3-Hydroxydodecanoyl-[acyl-carrier protein] + NADP+  (cytosol)
   Genes: ECPA14_RS08520 or ECPA14_RS07500

113. 3-hydroxyacyl-[acyl-carrier-protein] dehydratase (n-C12:0) (3HAD120), EC 4.2.1.59
   (R)-3-Hydroxydodecanoyl-[acyl-carrier protein] → H2O + trans-Dodec-2-enoyl-[acyl-carrier protein]  (cytosol)

114. enoyl-[acyl-carrier-protein] reductase (NADH) (n-C12:0) (EAR120x), EC 1.3.1.9
   H+ + NADH + trans-Dodec-2-enoyl-[acyl-carrier protein] → Dodecanoyl-ACP (n-C12:0ACP) + NAD+  (cytosol)
   Genes: ECPA14_RS10815

115. 3-oxoacyl-[acyl-carrier-protein] synthase (n-C14:0) (3OAS140), EC 2.3.1.41
   Dodecanoyl-ACP (n-C12:0ACP) + H+ + Malonyl-[acyl-carrier protein] → 3-Oxotetradecanoyl-[acyl-carrier protein] + acyl carrier protein + CO2  (cytosol)
   Genes: (ECPA14_RS08510 and (ECPA14_RS08530 or ECPA14_RS07520)) or ECPA14_RS17715

116. 3-oxoacyl-[acyl-carrier-protein] reductase (n-C14:0) (3OAR140), EC 1.1.1.100
   3-Oxotetradecanoyl-[acyl-carrier protein] + H+ + NADPH ⇌ (R)-3-Hydroxytetradecanoyl-[acyl-carrier protein] + NADP+  (cytosol)
   Genes: ECPA14_RS07500 or ECPA14_RS08520

117. 3-hydroxyacyl-[acyl-carrier-protein] dehydratase (n-C14:0) (3HAD140), EC 4.2.1.59
   (R)-3-Hydroxytetradecanoyl-[acyl-carrier protein] → H2O + trans-Tetradec-2-enoyl-[acyl-carrier protein]  (cytosol)

118. enoyl-[acyl-carrier-protein] reductase (NADH) (n-C14:0) (EAR140x), EC 1.3.1.9
   H+ + NADH + trans-Tetradec-2-enoyl-[acyl-carrier protein] → Myristoyl-ACP (n-C14:0ACP) + NAD+  (cytosol)
   Genes: ECPA14_RS10815

119. 3-oxoacyl-[acyl-carrier-protein] synthase (n-C16:0) (3OAS160), EC 2.3.1.41
   H+ + Malonyl-[acyl-carrier protein] + Myristoyl-ACP (n-C14:0ACP) → 3-Oxohexadecanoyl-[acyl-carrier protein] + acyl carrier protein + CO2  (cytosol)
   Genes: (ECPA14_RS08510 and (ECPA14_RS08530 or ECPA14_RS07520)) or ECPA14_RS17715

120. 3-oxoacyl-[acyl-carrier-protein] reductase (n-C16:0) (3OAR160), EC 1.1.1.100
   3-Oxohexadecanoyl-[acyl-carrier protein] + H+ + NADPH ⇌ R-3-hydroxypalmitoyl-[acyl-carrier protein] + NADP+  (cytosol)
   Genes: ECPA14_RS08520 or ECPA14_RS07500

121. 3-hydroxyacyl-[acyl-carrier-protein] dehydratase (n-C16:0) (3HAD160), EC 4.2.1.59
   R-3-hydroxypalmitoyl-[acyl-carrier protein] → H2O + trans-Hexadec-2-enoyl-[acyl-carrier protein]  (cytosol)

122. enoyl-[acyl-carrier-protein] reductase (NADH) (n-C16:0) (EAR160x), EC 1.3.1.9
   H+ + NADH + trans-Hexadec-2-enoyl-[acyl-carrier protein] → NAD+ + Palmitoyl-ACP (n-C16:0ACP)  (cytosol)
   Genes: ECPA14_RS10815

123. 3-oxoacyl-[acyl-carrier-protein] synthase (n-C18:0) (3OAS180), EC 2.3.1.41
   H+ + Malonyl-[acyl-carrier protein] + Palmitoyl-ACP (n-C16:0ACP) → 3-Oxooctadecanoyl-[acyl-carrier protein] + acyl carrier protein + CO2  (cytosol)
   Genes: (ECPA14_RS08530 or ECPA14_RS07520) and ECPA14_RS08510

124. 3-oxoacyl-[acyl-carrier-protein] reductase (n-C18:0) (3OAR180), EC 1.1.1.100
   3-Oxooctadecanoyl-[acyl-carrier protein] + H+ + NADPH ⇌ (R)-3-Hydroxyoctadecanoyl-[acyl-carrier protein] + NADP+  (cytosol)
   Genes: ECPA14_RS07500 or ECPA14_RS08520

125. 3-hydroxyacyl-[acyl-carrier-protein] dehydratase (n-C18:0) (3HAD180), EC 4.2.1.59
   (R)-3-Hydroxyoctadecanoyl-[acyl-carrier protein] → H2O + trans-octadec-2-enoyl-[acyl-carrier protein]  (cytosol)

126. enoyl-[acyl-carrier-protein] reductase (NADH) (n-C18:0) (EAR180x), EC 1.3.1.9
   H+ + NADH + trans-octadec-2-enoyl-[acyl-carrier protein] → NAD+ + Octadecanoyl-ACP (n-C18:0ACP)  (cytosol)
   Genes: ECPA14_RS10815

Genes: ECPA14_RS07500, ECPA14_RS08520, ECPA14_RS08510, ECPA14_RS07520, ECPA14_RS08530, ECPA14_RS17715, ECPA14_RS10815, ECPA14_RS17800, ECPA14_RS26385, ECPA14_RS13960